Tetrahydrobiopterin metabolism in Cronobacter sakazakii ATCC BAA-894
Subsystem of AGORA 1.03 Cronobacter sakazakii ATCC BAA-894, a genome-scale metabolic model of Cronobacter sakazakii ATCC BAA-894. It holds 3 reactions and 2 genes.

1. 6, 7-Dihydropteridine Reductase (DHPR), EC 1.5.1.34
   6,7-dihydrobiopterin + H+ + NADH => NAD+ + 5,6,7,8-tetrahydrobiopterin  (cytosol)
   Genes: g.683.peg.365

2. GTP Cyclohydrolase I (GTPCI), EC 3.5.4.16
   GTP + H2O => 7,8-dihydroneopterin 3-triphosphate(4-) + Formate + H+  (cytosol)
   Genes: 290339.8.peg.959

3. NADPH:6, 7-Dihydropteridine Oxidoreductase Ec:1.5.1.34 (r0398)
   6,7-dihydrobiopterin + H+ + NADPH => NADP+ + 5,6,7,8-tetrahydrobiopterin  (cytosol)
   Genes: g.683.peg.365

Genes: g.683.peg.365, 290339.8.peg.959